One subsystem of bin_101 (msysbio/microbetag), a genome-scale metabolic model of an organism or community that the file does not name: 3 reactions.
The model file names no subsystems; reactions are grouped by the subsystem or pathway that their identifiers have in BiGG, VMH, KEGG or MetaCyc, so a group may be only a fragment of its pathway.

1. Benzoylsuccinyl-CoA thiolase
   CoA + 4 H+ + O-Succinylbenzoyl-CoA <-> Benzoyl-CoA + Succinyl-CoA  (cytosol)
   MetaNetX MNXR96324

2. Succinyl:benzoate CoA transferase
   Benzoate + 4 H+ + Succinyl-CoA <-> Benzoyl-CoA + Succinate  (cytosol)
   MetaNetX MNXR104614

3. 4-hydroxybenzaldehyde dehydrogenase, EC 1.2.1.28, 1.2.1.64
   4-Hydroxybenzaldehyde + H2O + NAD+ <-> 4-Hydroxybenzoate + 2 H+ + NADH  (cytosol)
   Rhea 20305, 20306; KEGG R01293; MetaNetX MNXR105209

Subsystem: Aromatic Compound degradation